One subsystem of Path2Models BMID000000140635, a genome-scale metabolic model of Clostridium perfringens (strain 13 / Type A): 1 reaction and 4 genes.
The model assigns no subsystems; reactions are grouped by the KEGG pathway of their KEGG reaction, so a group may be only a fragment of its pathway. Arrows are two-way because the pipeline did not curate directions.

1. Acetyl-CoA:carbon-dioxide ligase (ADP-forming), EC 6.4.1.2
   H(+) + malonyl-CoA(5-) + ADP + phosphate ⇌ acetyl-CoA(4-) + ATP + bicarbonate  (intracellular)
   Genes: CPE1072 or CPE1074 or CPE1075 or CPE1076

Genes: CPE1072, CPE1074, CPE1075, CPE1076

Subsystem: Aflatoxin biosynthesis